Cardiolipin Biosynthesis CL(16:0/20:5(5Z,8Z,11Z,14Z,17Z)/22:5(4Z,7Z,10Z,13Z,16Z)/18:0) (SMP0207704)

Organism: Homo sapiens
Category: Metabolite Pathway / Metabolic

Description
Cardiolipin (CL) is an important component of the inner mitochondrial membrane where it constitutes about 20% of the total lipid composition. It is essential for the optimal function of numerous enzymes that are involved in mitochondrial energy metabolism (Wikipedia). Cardiolipin biosynthesis occurs mainly in the mitochondria, but there also exists an alternative synthesis route for CDP-diacylglycerol that takes place in the endoplasmic reticulum. This second route may supplement this pathway. All membrane-localized enzymes are coloured dark green in the image. First, dihydroxyacetone phosphate (or glycerone phosphate) from glycolysis is used by the cytosolic enzyme glycerol-3-phosphate dehydrogenase [NAD(+)] to synthesize sn-glycerol 3-phosphate. Second, the mitochondrial outer membrane enzyme glycerol-3-phosphate acyltransferase esterifies an acyl-group to the sn-1 position of sn-glycerol 3-phosphate to form 1-acyl-sn-glycerol 3-phosphate (lysophosphatidic acid or LPA). Third, the enzyme 1-acyl-sn-glycerol-3-phosphate acyltransferase converts LPA into phosphatidic acid (PA or 1,2-diacyl-sn-glycerol 3-phosphate) by esterifying an acyl-group to the sn-2 position of the glycerol backbone. PA is then transferred to the inner mitochondrial membrane to continue cardiolipin synthesis. Fourth, magnesium-dependent phosphatidate cytidylyltransferase catalyzes the conversion of PA into CDP-diacylglycerol. Fifth, CDP-diacylglycerol--glycerol-3-phosphate 3-phosphatidyltransferase synthesizes phosphatidylglycerophosphate (PGP). Sixth, phosphatidylglycerophosphatase and protein-tyrosine phosphatase dephosphorylates PGP to form phosphatidylglycerol (PG). Last, cardiolipin synthase catalyzes the synthesis of cardiolipin by transferring a phosphatidyl group from a second CDP-diacylglycerol to PG. It requires a divalent metal cation cofactor.

Reactions among these elements
1. Dihydroxyacetone phosphate + NADH => Glycerol 3-phosphate + NAD; catalyst: Glycerol-3-phosphate dehydrogenase [NAD(+)], cytoplasmic (GPD1)
2. CDP-DG(16:0/20:5(5Z,8Z,11Z,14Z,17Z)) + Glycerol 3-phosphate => PGP(16:0/20:5(5Z,8Z,11Z,14Z,17Z)) + Cytidine monophosphate; catalyst: CDP-diacylglycerol--glycerol-3-phosphate 3-phosphatidyltransferase, mitochondrial
3. LysoPA(16:0/0:0) + Eicosapentaenoyl-CoA => Coenzyme A + PA(16:0/20:5(5Z,8Z,11Z,14Z,17Z)); catalyst: 1-Acyl-sn-glycerol-3-phosphate acyltransferase epsilon

Proteins
Glycerol-3-phosphate dehydrogenase [NAD(+)], cytoplasmic (GPD1, P21695); 1-Acyl-sn-glycerol-3-phosphate acyltransferase epsilon (AGPAT5, Q9NUQ2); Phosphatidate cytidylyltransferase 2 (CDS2, O95674); CDP-diacylglycerol--glycerol-3-phosphate 3-phosphatidyltransferase, mitochondrial (PGS1, Q32NB8); Phosphatidylglycerophosphatase and protein-tyrosine phosphatase 1 (PTPMT1, Q8WUK0); Cardiolipin synthase (CRLS1, Q9UJA2); Glycerol-3-phosphate acyltransferase

Genes in the diagram
GPAM

Metabolites
CDP-DG(16:0/20:5(5Z,8Z,11Z,14Z,17Z)); CDP-DG(22:5(4Z,7Z,10Z,13Z,16Z)/18:0); Coenzyme A; Cytidine monophosphate; Cytidine triphosphate; Dihydroxyacetone phosphate; Eicosapentaenoyl-CoA; Glycerol 3-phosphate; Hydrogen Ion; LysoPA(16:0/0:0); NAD; NADH; PA(16:0/20:5(5Z,8Z,11Z,14Z,17Z)); PG(16:0/16:0); PGP(16:0/20:5(5Z,8Z,11Z,14Z,17Z)); Phosphate; Pyrophosphate; Water

References
PMID 16678169, PMID 21173190, PMID 22409430, PMID 16460752, PMID 24549054, PMID 7772607, PMID 14702039, PMID 17974005